One subsystem of GCA_001314995.1 (dienerlab/2026_strain_course), a genome-scale metabolic model of an organism or community that the file does not name: 18 reactions and 6 genes.

1. Propanoate:CoA ligase (AMP-forming), EC 6.2.1.17
   ATP + CoA + Propionate => H+ + AMP + PPi + Propionyl-CoA  (cytosol)
   Genes: CP012938_1_3805

2. L-Leucine:2-oxoglutarate aminotransferase, EC 2.6.1.42
   2-Oxoglutarate + L-Leucine <=> L-Glutamate + 4MOP  (cytosol)
   Genes: CP012938_1_1104 or CP012938_1_3938

3. L-Valine:2-oxoglutarate aminotransferase, EC 2.6.1.42
   2-Oxoglutarate + L-Valine <=> L-Glutamate + 3-Methyl-2-oxobutanoate  (cytosol)
   Genes: CP012938_1_1104 or CP012938_1_3938

4. L-Isoleucine:2-oxoglutarate aminotransferase, EC 2.6.1.42
   2-Oxoglutarate + L-Isoleucine <=> L-Glutamate + 3MOP  (cytosol)
   Genes: CP012938_1_1104 or CP012938_1_3938

5. 2,3-Dihydroxy-3-methylbutanoate hydro-lyase, EC 4.2.1.9
   2,3-Dihydroxy-isovalerate => H2O + 3-Methyl-2-oxobutanoate  (cytosol)
   Genes: CP012938_1_2087

6. ATP:propanoate adenylyltransferase, EC 6.2.1.17
   ATP + Propionate => PPi + Propionyladenylate  (cytosol)
   Genes: CP012938_1_3805

7. Propionyladenylate:CoA propionyltransferase, EC 6.2.1.17
   CoA + Propionyladenylate => H+ + AMP + Propionyl-CoA  (cytosol)
   Genes: CP012938_1_3805

8. (R)-2,3-Dihydroxy-3-methylbutanoate hydro-lyase, EC 4.2.1.9
   (2R)-2,3-dihydroxy-3-methylbutanoate => H2O + 3-Methyl-2-oxobutanoate  (cytosol)
   Genes: CP012938_1_2087

9. pyruvate:pyruvate acetaldehydetransferase (decarboxylating), EC 2.2.1.6
   2 Pyruvate + H+ => CO2 + ALCTT  (cytosol)
   Genes: CP012938_1_1851 or CP012938_1_2086

10. 2-Acetolactate pyruvate-lyase (carboxylating), EC 2.2.1.6
   ALCTT + TPP <=> Pyruvate + 2-Hydroxyethyl-ThPP  (cytosol)
   Genes: CP012938_1_1851 or CP012938_1_2086

11. pyruvate:thiamin diphosphate acetaldehydetransferase (decarboxylating), EC 2.2.1.6
   Pyruvate + H+ + TPP => CO2 + 2-Hydroxyethyl-ThPP  (cytosol)
   Genes: CP012938_1_1851 or CP012938_1_2086

12. (S)-2-Aceto-2-hydroxybutanoate pyruvate-lyase (carboxylating), EC 2.2.1.6
   2-Hydroxyethyl-ThPP + 2-Oxobutyrate <=> TPP + 2-Aceto-2-hydroxybutanoate  (cytosol)
   Genes: CP012938_1_1851 or CP012938_1_2086

13. (S)-2-Acetolactate pyruvate-lyase (carboxylating), EC 2.2.1.6
   TPP + (2S)-2-hydroxy-2-methyl-3-oxobutanoate <=> Pyruvate + 2-Hydroxyethyl-ThPP  (cytosol)
   Genes: CP012938_1_1851 or CP012938_1_2086

14. pyruvate:2-oxobutanoate acetaldehydetransferase (decarboxylating), EC 2.2.1.6
   Pyruvate + H+ + 2-Oxobutyrate => CO2 + 2-Aceto-2-hydroxybutanoate  (cytosol)
   Genes: CP012938_1_1851 or CP012938_1_2086

15. ketol-acid reductoisomerase (2-Acetolactate), EC 1.1.1.383
   H+ + NADPH + 2-Aceto-2-hydroxybutanoate <=> NADP + 2,3-Dihydroxy-3-methylvalerate  (cytosol)

16. (R)-2,3-Dihydroxy-3-methylpentanoate hydro-lyase, EC 4.2.1.9
   2,3-Dihydroxy-3-methylvalerate => H2O + 3MOP  (cytosol)
   Genes: CP012938_1_2087

17. dihydroxy-acid dehydratase (2,3-dihydroxy-3-methylpentanoate), EC 4.2.1.9
   2,3-Dihydroxy-3-methylvalerate => H2O + (R)-2-Oxo-3-methylpentanoate  (cytosol)
   Genes: CP012938_1_2087

18. pyruvate:pyruvate acetaldehydetransferase (decarboxylating), EC 2.2.1.6
   2 Pyruvate + H+ => CO2 + (2S)-2-hydroxy-2-methyl-3-oxobutanoate  (cytosol)
   Genes: CP012938_1_1851 or CP012938_1_2086

Genes: CP012938_1_1851, CP012938_1_2086, CP012938_1_3805, CP012938_1_1104, CP012938_1_3938, CP012938_1_2087

Subsystem: L-isoleucine biosynthesis IV